One subsystem of Path2Models BMID000000140365, a genome-scale metabolic model of Bacillus halodurans (strain ATCC BAA-125 / DSM 18197 / FERM 7344 / JCM 9153 / C-125): 19 reactions and 34 genes.
The model assigns no subsystems; reactions are grouped by the KEGG pathway of their KEGG reaction, so a group may be only a fragment of its pathway. Arrows are two-way because the pipeline did not curate directions.

1. ATP:L-aspartate 4-phosphotransferase, EC 2.7.2.4
   ATP + L-aspartate(1-) ⇌ 4-phosphonato-L-aspartic acid(2-) + ADP  (intracellular)
   Genes: BH1500 or BH2400 or BH3096 or MetaCyc_GJC5_1583_MONOMER or MetaCyc_GJC5_2484_MONOMER or MetaCyc_GJC5_3195_MONOMER

2. L-Aspartate-4-semialdehyde:NADP+ oxidoreductase (phosphorylating), EC 1.2.1.11
   H(+) + 4-phosphonato-L-aspartic acid(2-) + NADPH ⇌ L-aspartate 4-semialdehyde + NADP(+) + phosphate  (intracellular)
   Genes: BH2401 or MetaCyc_GJC5_2485_MONOMER

3. L-Homoserine:NAD+ oxidoreductase, EC 1.1.1.3
   H(+) + NADH(2-) + L-aspartate 4-semialdehyde ⇌ L-homoserine zwitterion + NAD(+)  (intracellular)
   Genes: BH1253 or BH1737 or BH3422

4. L-homoserine:NADP+ oxidoreductase, EC 1.1.1.3
   H(+) + L-aspartate 4-semialdehyde + NADPH ⇌ L-homoserine zwitterion + NADP(+)  (intracellular)
   Genes: BH1253 or BH1737 or BH3422 or MetaCyc_GJC5_1332_MONOMER or MetaCyc_GJC5_1821_MONOMER or MetaCyc_GJC5_3523_MONOMER

5. 2,3,4,5-Tetrahydrodipicolinate:NADP+ oxidoreductase, EC 1.3.1.26
   H(+) + NADPH + (S)-2,3-dihydrodipicolinate ⇌ (S)-2,3,4,5-tetrahydrodipicolinate(2-) + NADP(+)  (intracellular)
   Genes: BH1680

6. LysW-gamma-L-alpha-aminoadipate 6-semialdehyde:NADP+ 6-oxidoreductase (phosphorylating), EC 1.2.1.-
   H(+) + LysW-gamma-L-alpha-aminoadipyl 6-phosphate + NADPH ⇌ 2 H(+) + LysW-gamma-L-alpha-aminoadipate 6-semialdehyde + NADP(+) + phosphate  (intracellular)
   Genes: BH2067

7. 2,3,4,5-Tetrahydrodipicolinate:NAD+ oxidoreductase, EC 1.3.1.26
   H(+) + NADH(2-) + (S)-2,3-dihydrodipicolinate ⇌ (S)-2,3,4,5-tetrahydrodipicolinate(2-) + NAD(+)  (intracellular)
   Genes: BH1680

8. N6-(L-1,3-Dicarboxypropyl)-L-lysine:NAD+ oxidoreductase (L-lysine-forming), EC 1.5.1.7
   H2O + L-saccharopine + NAD(+) ⇌ H(+) + NADH(2-) + 2-oxoglutarate + L-lysinium(1+)  (intracellular)
   Genes: BH3957

9. N-Succinyl-L-2,6-diaminoheptanedioate:2-oxoglutarate amino-transferase, EC 2.6.1.17
   L-2-succinylamino-6-oxoheptanedioate(3-) + L-glutamate ⇌ N-(3-carboxylatopropionyl)-LL-2,6-diaminopimelate(2-) + 2-oxoglutarate  (intracellular)
   Genes: MetaCyc_GJC5_2993_MONOMER

10. N-Succinyl-LL-2,6-diaminoheptanedioate amidohydrolase, EC 3.5.1.18
   succinate(2-) + (2S,6S)-2,6-diaminopimelic acid dizwitterion ⇌ N-(3-carboxylatopropionyl)-LL-2,6-diaminopimelate(2-) + H2O  (intracellular)
   Genes: BH3272

11. meso-2,6-diaminoheptanedioate carboxy-lyase (L-lysine-forming), EC 4.1.1.20
   H(+) + meso-2,6-diaminopimelic acid dizwitterion ⇌ CO(2) + L-lysinium(1+)  (intracellular)
   Genes: BH1544 or MetaCyc_GJC5_1628_MONOMER

12. Acetyl-CoA:L-2,3,4,5-tetrahydrodipicolinate N2-acetyltransferase, EC 2.3.1.89
   H2O + acetyl-CoA(4-) + (S)-2,3,4,5-tetrahydrodipicolinate(2-) ⇌ CoA + (S)-2-acetamido-6-oxopimelate(2-)  (intracellular)
   Genes: BH2669

13. R04336, EC 3.5.99.-
   H(+) + H2O + (S)-2,3,4,5-tetrahydrodipicolinate(2-) ⇌ (S)-2-amino-6-oxopimelate  (intracellular)

14. L-aspartate-4-semialdehyde hydro-lyase [adding pyruvate and cyclizing; (2S,4S)-4-hydroxy-2,3,4,5-tetrahydrodipicolinate-forming], EC 4.3.3.-, 4.3.3.7
   pyruvate + L-aspartate 4-semialdehyde ⇌ H(+) + H2O + (4S)-4-hydroxy-2,3,4,5-tetrahydro-(2S)-dipicolinate  (intracellular)
   Genes: BH1742 or BH2399 or MetaCyc_GJC5_1826_MONOMER or MetaCyc_GJC5_2483_MONOMER

15. UDP-N-acetylmuramoyl-L-alanyl-D-glutamyl-meso-2,6-diaminoheptanedioate:D-alanyl-D-alanine ligase(ADP-forming), EC 6.3.2.10, 6.3.2.15
   H(+) + UDP-N-acetylmuramoyl-L-alanyl-D-glutamyl-6-carboxy-L-lysyl-D-alanyl-D-alanine + ADP + phosphate ⇌ UDP-N-acetylmuramoyl-L-alanyl-D-gamma-glutamyl-meso-2,6-diaminoheptanedioate(4-) + ATP + D-alanyl-D-alanine  (intracellular)
   Genes: BH2570 or MetaCyc_GJC5_2654_MONOMER

16. UDP-N-acetylmuramoyl-L-alanyl-D-glutamate:(L)-meso-2,6-diaminoheptanedioate gamma-ligase (ADP-forming), EC 6.3.2.13
   H(+) + UDP-N-acetylmuramoyl-L-alanyl-D-gamma-glutamyl-meso-2,6-diaminoheptanedioate(4-) + ADP + phosphate ⇌ ATP + meso-2,6-diaminopimelic acid dizwitterion + UDP-N-acetylmuramoyl-L-alanyl-D-glutamate(4-)  (intracellular)
   Genes: BH2571 or MetaCyc_GJC5_2655_MONOMER

17. LL-2,6-Diaminoheptanedioate 2-epimerase, EC 5.1.1.7
   (2S,6S)-2,6-diaminopimelic acid dizwitterion ⇌ meso-2,6-diaminopimelic acid dizwitterion  (intracellular)
   Genes: BH3412 or MetaCyc_GJC5_3513_MONOMER

18. N6-Acetyl-LL-2,6-diaminoheptanedioate amidohydrolase, EC 3.5.1.47
   acetate + (2S,6S)-2,6-diaminopimelic acid dizwitterion ⇌ N-acetyl-LL-2,6-diaminopimelate(1-) + H2O  (intracellular)
   Genes: BH2668

19. 2-Hydroxybutane-1,2,4-tricarboxylate hydro-lyase, EC 4.2.1.114, 4.2.1.36, 4.2.1.79
   H2O + but-1-ene-1,2,4-tricarboxylate ⇌ (2R)-homocitrate  (intracellular)
   Genes: BH2299

Subsystem: Lysine biosynthesis